AGORA2 Escherichia coli P0304816 4: Cell wall biosynthesis
Organism: Escherichia coli P0304816 4
36 reactions and 23 genes.

1. Ethanolamine ammonia-lyase, EC 4.3.1.7
   Ethanolamine → Acetaldehyde + Ammonium  (cytosol)
   Genes: ECP03048164_RS15155 or ECP03048164_RS15150
   Rhea 15316; KEGG R00749; MetaNetX MNXR97968

2. glucosamine-1-phosphate N-acetyltransferase, EC 2.3.1.157
   Acetyl-CoA + D-Glucosamine 1-phosphate → N-Acetyl-D-glucosamine 1-phosphate + CoA + H+  (cytosol)
   Genes: 1116180.3.4315_5_4.peg
   MetaNetX MNXR2417

3. glutamine synthetase (uaaAgld), EC 6.3.1.2
   ATP + Ammonium + Undecaprenyl-diphospho-N-acetylmuramoyl-(N-acetylglucosamine)-L-alanyl-D-glutamyl-L-lysyl-D-alanyl-D-alanine → ADP + H+ + phosphate + Undecaprenyl-diphospho-N-acetylmuramoyl-(N-acetylglucosamine)-L-alanyl-D-glutaminyl-L-lysyl-D-alanyl-D-alanine  (cytosol)
   Genes: ECP03048164_RS22805
   MetaNetX MNXR83019

4. 3-hydroxybutyryl-CoA dehydrogenase, EC 1.1.1.157
   3-hydroxyadipyl-CoA + NAD+ → 2 H+ + NADH + 3-Oxoadipyl-CoA  (cytosol)

5. Hexadecanoyl(palmitoyl)-glycerol-3-phosphate O-acyltransferase
   Glycerol 3-phosphate + fa6coa,Iso-C16:0 CoA Isohexadecanoyl-CoA ⇌ 1-hexadecanoyl-sn-glycerol 3-phosphate + CoA  (cytosol)
   Genes: ECP03048164_RS23975 or (ECP03048164_RS18440 and ECP03048164_RS07885)
   MetaNetX MNXR80496

6. phosphoglucosamine mutase, EC 5.4.2.10
   D-Glucosamine 1-phosphate ⇌ D-Glucosamine 6-phosphate  (cytosol)
   Genes: 1116180.3.3712_3.peg
   MetaNetX MNXR4183

7. Stearoyl-glycerol-3-phosphate O-acyltransferase
   Glycerol 3-phosphate + Stearoyl-CoA (n-C18:0CoA) → 1-octadecanoyl-sn-glycerol 3-phosphate + CoA  (cytosol)
   Genes: ECP03048164_RS23975 or (ECP03048164_RS18440 and ECP03048164_RS07885)
   MetaNetX MNXR92341

8. Tetradecanoyl-CoA(myristoyl)-glycerol-3-phosphate O-acyltransferase
   Glycerol 3-phosphate + Tetradecanoyl-CoA (n-C14:0CoA) ⇌ 1-tetradecanoyl-sn-glycerol 3-phosphate + CoA  (cytosol)
   Genes: ECP03048164_RS23975 or (ECP03048164_RS18440 and ECP03048164_RS07885)
   MetaNetX MNXR28660

9. dTDP-4-amino-4,6-dideoxy-D-glucose transaminase, EC 2.6.1.59
   dTDP-4-dehydro-6-deoxy-alpha-D-glucose(2-) + L-glutamate → 2-Oxoglutarate + dTDP-4-amino-4,6-dideoxy-D-galactose  (cytosol)
   Genes: ECP03048164_RS22380
   MetaNetX MNXR76035

10. dTDP-4-amino-4,6-dideoxy-D-glucose acetyltransferase, EC 2.3.1.210
   Acetyl-CoA + dTDP-4-amino-4,6-dideoxy-D-galactose → CoA + dTDP-4-acetamido-4,6-dideoxy-D-galactose + H+  (cytosol)
   Genes: ECP03048164_RS22375
   MetaNetX MNXR94268

11. DTDP-4-Dehydrorhamnose 3, 5-Epimerase, EC 5.1.3.13
   dTDP-4-dehydro-6-deoxy-alpha-D-glucose(2-) → dTDP-4-dehydro-6-deoxy-L-mannose(2-)  (cytosol)
   Genes: ECP03048164_RS12820
   MetaNetX MNXR74752

12. myristoyl-lipoteichoic acid synthesis (n=24), linked, N-acetylglucosamine substituted, EC 2.7.8.-
   Myristoyllipoteichoic acid (n=24), linked, unsubstituted + 24 UDP-N-acetyl-alpha-D-glucosamine(2-) ⇌ 24 H+ + Myristoyllipoteichoic acid (n=24), linked, N-acetyl-D-glucosamine + 24 UDP  (cytosol)
   Genes: ECP03048164_RS22345
   MetaNetX MNXR67455

13. palmitoyl-lipoteichoic acid synthesis (n=24), linked, N-acetylglucosamine substituted, EC 2.7.8.-
   Palmitoyllipoteichoic acid (n=24), linked, unsubstituted + 24 UDP-N-acetyl-alpha-D-glucosamine(2-) ⇌ 24 H+ + Palmitoyllipoteichoic acid (n=24), linked, N-acetyl-D-glucosamine + 24 UDP  (cytosol)
   Genes: ECP03048164_RS22345
   MetaNetX MNXR67454

14. stearoyl-lipoteichoic acid synthesis (n=24), linked, N-acetylglucosamine substituted, EC 2.7.8.-
   Stearoyllipoteichoic acid (n=24), linked, unsubstituted + 24 UDP-N-acetyl-alpha-D-glucosamine(2-) ⇌ 24 H+ + Stearoyllipoteichoic acid (n=24), linked, N-acetyl-D-glucosamine + 24 UDP  (cytosol)
   Genes: ECP03048164_RS22345
   MetaNetX MNXR67456

15. anteisopentadecanoyl-lipoteichoic acid synthesis (n=24), linked, N-acetylglucosamine substituted, EC 2.7.8.-
   Anteisopentadecanoyllipoteichoic acid (n=24), linked, unsubstituted + 24 UDP-N-acetyl-alpha-D-glucosamine(2-) ⇌ Anteisopentadecanoyllipoteichoic acid (n=24), linked, N-acetyl-D-glucosamine + 24 H+ + 24 UDP  (cytosol)
   Genes: ECP03048164_RS22345
   MetaNetX MNXR67461

16. anteisoheptadecanoyl-lipoteichoic acid synthesis (n=24), linked, N-acetylglucosamine substituted, EC 2.7.8.-
   Anteisoheptadecanoyllipoteichoic acid (n=24), linked, unsubstituted + 24 UDP-N-acetyl-alpha-D-glucosamine(2-) ⇌ Anteisoheptadecanoyllipoteichoic acid (n=24), linked, N-acetyl-D-glucosamine + 24 H+ + 24 UDP  (cytosol)
   Genes: ECP03048164_RS22345
   MetaNetX MNXR67458

17. isotetradecanoyl-lipoteichoic acid synthesis (n=24), linked, N-acetylglucosamine substituted, EC 2.7.8.-
   Isotetradecanoyllipoteichoic acid (n=24), linked, unsubstituted + 24 UDP-N-acetyl-alpha-D-glucosamine(2-) ⇌ 24 H+ + Isotetradecanoyllipoteichoic acid (n=24), linked, N-acetyl-D-glucosamine + 24 UDP  (cytosol)
   Genes: ECP03048164_RS22345
   MetaNetX MNXR67459

18. isopentadecanoyl-lipoteichoic acid synthesis (n=24), linked, N-acetylglucosamine substituted, EC 2.7.8.-
   Isopentadecanoyllipoteichoic acid (n=24), linked, unsubstituted + 24 UDP-N-acetyl-alpha-D-glucosamine(2-) ⇌ 24 H+ + Isopentadecanoyllipoteichoic acid (n=24), linked, N-acetyl-D-glucosamine + 24 UDP  (cytosol)
   Genes: ECP03048164_RS22345
   MetaNetX MNXR67460

19. isohexadecanoyl-lipoteichoic acid synthesis (n=24), linked, N-acetylglucosamine substituted, EC 2.7.8.-
   Isohexadecanoyllipoteichoic acid (n=24), linked, unsubstituted + 24 UDP-N-acetyl-alpha-D-glucosamine(2-) ⇌ 24 H+ + Isohexadecanoyllipoteichoic acid (n=24), linked, N-acetyl-D-glucosamine + 24 UDP  (cytosol)
   Genes: ECP03048164_RS22345
   MetaNetX MNXR67462

20. isoheptadecanoyl-lipoteichoic acid synthesis (n=24), linked, N-acetylglucosamine substituted, EC 2.7.8.-
   Isoheptadecanoyllipoteichoic acid (n=24), linked, unsubstituted + 24 UDP-N-acetyl-alpha-D-glucosamine(2-) ⇌ 24 H+ + Isoheptadecanoyllipoteichoic acid (n=24), linked, N-acetyl-D-glucosamine + 24 UDP  (cytosol)
   Genes: ECP03048164_RS22345
   MetaNetX MNXR67457

21. UDP-N-acetylenolpyruvoylglucosamine reductase, EC 1.1.1.158
   H+ + NADPH + UDP-N-acetyl-3-O-(1-carboxyvinyl)-D-glucosamine → NADP+ + UDP-N-acetylmuramate  (cytosol)
   Genes: ECP03048164_RS19575
   MetaNetX MNXR55988

22. UDP-N-acetylmuramoyl-L-alanine synthetase, EC 6.3.2.8
   L-alanine + ATP + UDP-N-acetylmuramate → ADP + H+ + phosphate + UDP-N-acetylmuramoyl-L-alanine  (cytosol)
   Genes: ECP03048164_RS02295
   MetaNetX MNXR55986

23. UDP-N-acetylmuramoyl-L-alanyl-D-glutamate synthetase, EC 6.3.2.9
   ATP + D-Glutamate + UDP-N-acetylmuramoyl-L-alanine → ADP + H+ + phosphate + UDP-N-acetylmuramoyl-L-alanyl-D-glutamate  (cytosol)
   Genes: ECP03048164_RS02280
   MetaNetX MNXR5205

24. UDP-N-acetylmuramoyl-L-alanyl-D-glutamyl-meso-2,6-diaminopimelate synthetase, EC 6.3.2.13
   meso-2,6-Diaminoheptanedioate + ATP + UDP-N-acetylmuramoyl-L-alanyl-D-glutamate → ADP + H+ + phosphate + UDP-N-acetylmuramoyl-L-alanyl-D-gamma-glutamyl-meso-2,6-diaminopimelate  (cytosol)
   Genes: ECP03048164_RS02265
   MetaNetX MNXR5186

25. UDP-N-acetylmuramoyl-L-alanyl-D-glutamyl-meso-2,6-diaminopimeloyl-D-alanyl-D-alanine synthetase, EC 6.3.2.15
   D-Alanyl-D-alanine + ATP + UDP-N-acetylmuramoyl-L-alanyl-D-gamma-glutamyl-meso-2,6-diaminopimelate → ADP + H+ + phosphate + UDP-N-acetylmuramoyl-L-alanyl-D-glutamyl-meso-2,6-diaminopimeloyl-D-alanyl-D-alanine  (cytosol)
   MetaNetX MNXR5251

26. phospho-N-acetylmuramoyl-pentapeptide-transferase (meso-2,6-diaminopimelate), EC 2.7.8.13
   Undecaprenyl phosphate + UDP-N-acetylmuramoyl-L-alanyl-D-glutamyl-meso-2,6-diaminopimeloyl-D-alanyl-D-alanine → Undecaprenyl-diphospho-N-acetylmuramoyl-L-alanyl-D-glutamyl-meso-2,6-diaminopimeloyl-D-alanyl-D-alanine + UMP  (cytosol)
   Genes: ECP03048164_RS02275
   MetaNetX MNXR4101

27. UDP-N-acetylglucosamine-N-acetylmuramyl-(pentapeptide)pyrophosphoryl-undecaprenol N-acetylglucosamine transferase, EC 2.4.1.227
   UDP-N-acetyl-alpha-D-glucosamine(2-) + Undecaprenyl-diphospho-N-acetylmuramoyl-L-alanyl-D-glutamyl-meso-2,6-diaminopimeloyl-D-alanyl-D-alanine → H+ + Undecaprenyl-diphospho-N-acetylmuramoyl-(N-acetylglucosamine)-L-ala-D-glu-meso-2,6-diaminopimeloyl-D-ala-D-ala + UDP  (cytosol)
   Genes: ECP03048164_RS02290
   MetaNetX MNXR55985

28. glutamine synthetase (uaagmda), EC 6.3.1.2
   ATP + Ammonium + Undecaprenyl-diphospho-N-acetylmuramoyl-(N-acetylglucosamine)-L-ala-D-glu-meso-2,6-diaminopimeloyl-D-ala-D-ala → ADP + H+ + phosphate + Undecaprenyl-diphospho-N-acetylmuramoyl-(N-acetylglucosamine)-L-alanyl-D-glutaminyl-meso-2,6-diaminopimeloyl-D-alanyl-D-alanine  (cytosol)
   Genes: ECP03048164_RS22805
   MetaNetX MNXR83021

29. Peptidoglycan subunit synthesis
   Peptidoglycan polymer (n-1 subunits) + H+ + Undecaprenyl-diphospho-N-acetylmuramoyl-(N-acetylglucosamine)-L-ala-D-glu-meso-2,6-diaminopimeloyl-D-ala-D-ala → Peptidoglycan polymer (n subunits) + CO2 + Undecaprenyl diphosphate  (cytosol)
   Genes: ECP03048164_RS19905 or ECP03048164_RS02590
   MetaNetX MNXR67415

30. undecaprenyl-diphosphatase, EC 3.6.1.27
   H2O + Undecaprenyl diphosphate → H+ + phosphate + Undecaprenyl phosphate  (cytosol)
   Genes: ECP03048164_RS18430
   MetaNetX MNXR55989

31. UDP-N-acetylglucosamine:undecaprenylphosphate N-acetylglucosamine -1-phosphate transferase, EC 2.7.8.33
   UDP-N-acetyl-alpha-D-glucosamine(2-) + Undecaprenyl phosphate → UMP + Undecaprenyl diphospho N-acetyl-glucosamine  (cytosol)
   Genes: ECP03048164_RS22345
   MetaNetX MNXR81467

32. phospho-N-acetylmuramoyl-pentapeptide-transferase (gamma-glutamate), EC 2.7.8.13
   UDP-N-acetylmuramoyl-L-alanyl-gamma-D-glutamyl-L-lysyl-D-alanyl-D-alanine + Undecaprenyl phosphate → Undecaprenyl-diphospho-N-acetylmuramoyl-L-alanyl-gamma-D-glutamyl-L-lysyl-D-alanyl-D-alanine + UMP  (cytosol)
   Genes: ECP03048164_RS02275
   MetaNetX MNXR55822

33. UDP-N-acetylglucosamine-N-acetylmuramyl-(pentapeptide)pyrophosphoryl-undecaprenol N-acetylglucosamine transferase, EC 2.4.1.227
   Undecaprenyl-diphospho-N-acetylmuramoyl-L-alanyl-gamma-D-glutamyl-L-lysyl-D-alanyl-D-alanine + UDP-N-acetyl-alpha-D-glucosamine(2-) → H+ + Undecaprenyl-diphospho-N-acetylmuramoyl-(N-acetylglucosamine)-L-alanyl-gamma-D-glutamyl-L-lysyl-D-alanyl-D-alanine + UDP  (cytosol)
   Genes: ECP03048164_RS02290
   MetaNetX MNXR55984

34. glutamine synthetase (uaaGgla), EC 6.3.1.2
   ATP + Ammonium + Undecaprenyl-diphospho-N-acetylmuramoyl-(N-acetylglucosamine)-L-alanyl-gamma-D-glutamyl-L-lysyl-D-alanyl-D-alanine → ADP + H+ + phosphate + Undecaprenyl-diphospho-N-acetylmuramoyl-(N-acetylglucosamine)-L-alanyl-D-isoglutaminyl-L-lysyl-D-alanyl-D-alanine  (cytosol)
   Genes: ECP03048164_RS22805
   MetaNetX MNXR83020

35. Undecaprenyl diphosphate synthase, EC 2.5.1.31
   Farnesyl diphosphate + 8 Isopentenyl diphosphate → 8 Diphosphate + Undecaprenyl diphosphate  (cytosol)
   Genes: ECP03048164_RS02705
   MetaNetX MNXR55990

36. URFGTT, EC 2.1.1.-
   2-Octaprenyl-6-methoxy-1,4-benzoquinone + S-Adenosyl-L-methionine → 2-Octaprenyl-3-methyl-6-methoxy-1,4-benzoquinone + S-Adenosyl-L-homocysteine + H+  (cytosol)
   Genes: 1116180.3.4413_13.peg
   MetaNetX MNXR56039

Genes: ECP03048164_RS22345, ECP03048164_RS15155, ECP03048164_RS15150, 1116180.3.4315_5_4.peg, ECP03048164_RS22805, ECP03048164_RS23975, ECP03048164_RS18440, ECP03048164_RS07885, ECP03048164_RS02275, ECP03048164_RS19905, ECP03048164_RS02590, 1116180.3.3712_3.peg, ECP03048164_RS22375, ECP03048164_RS22380, ECP03048164_RS12820, ECP03048164_RS02265, ECP03048164_RS02290, ECP03048164_RS02280, ECP03048164_RS02295, ECP03048164_RS19575, ECP03048164_RS18430, ECP03048164_RS02705, 1116180.3.4413_13.peg